Pichia pastoris (edkerk/PichiaPastoris-GEM): Biotin metabolism
Organism: Komagataella pastoris
4 reactions and 3 genes.

reaction | equation | compartment | EC | gene rule | PMID
dethiobiotin:sulfur sulfurtransferase | 2 H+_H + 2 S-Adenosyl-L-methionine_C15H22N6O5S + Dethiobiotin_C10H18N2O3 + Sulfur_S => 2 L-Methionine_C5H11NO2S + Biotin_C10H16N2O3S + 2 5'-Deoxyadenosine_C10H13N5O3 | cytosol | - | PAS_chr1-3_0052 | -
biotin:CoA ligase (AMP-forming); | ATP_C10H16N5O13P3 + Biotin_C10H16N2O3S => Diphosphate_P2H4O7 + Biotinyl-5'-AMP_C20H28N7O9PS | cytosol | - | PAS_chr3_0569 | -
Biotinyl-5'-AMP:apo-[carboxylase] ligase (AMP-forming) | Biotinyl-5'-AMP_C20H28N7O9PS + Apo-[carboxylase]_C7H13N3O2R2 => AMP_C10H14N5O7P + Holo-[carboxylase]_C17H27N5O4SR2 | cytosol | - | PAS_chr3_0569 | -
Hydrolase | 2 H2O_H2O + Holo-[carboxylase]_C17H27N5O4SR2 => N6-D-Biotinyl-L-lysine_C16H28N4O4S + 2 Peptide_C2H4NO2R(C2H2NOR)n | cytosol | - | PAS_chr1-4_0187 | -

Genes: PAS_chr1-3_0052, PAS_chr1-4_0187, PAS_chr3_0569